One subsystem of AGORA2 Escherichia coli P0299917 10, a genome-scale metabolic model of Escherichia coli P0299917 10, version 2.01: 6 reactions and 3 genes.

1. carbamate hydro-lyase, EC 4.2.1.104
   Cyanate + H2O => Carbamate  (cytosol)
   Genes: ECP029991710_RS20990

2. carbamate hydro-lyase, EC 4.2.1.104
   Carbamate + 2 H+ <=> CO2 + Ammonium  (cytosol)
   Genes: ECP029991710_RS20990

3. Cyanate C-N-lyase
   Cyanate + H+ + Bicarbonate <=> Carbamate + CO2  (cytosol)
   Genes: ECP029991710_RS20990

4. nitric oxide dioxygenase, EC 1.14.12.17
   NADH + 2 Nitric oxide + 2 O2 => H+ + NAD+ + 2 Nitrate  (cytosol)
   Genes: 1116056.3.3492_88.peg

5. nitric oxide dioxygenase, EC 1.14.12.17
   NADPH + 2 Nitric oxide + 2 O2 => H+ + NADP+ + 2 Nitrate  (cytosol)
   Genes: 1116056.3.3492_88.peg

6. Ureidoglycolate hydrolase, EC 3.5.3.19
   H2O + 2 H+ + (-)-Ureidoglycolate => CO2 + glyoxylate + 2 Ammonium  (cytosol)
   Genes: ECP029991710_RS19910

Subsystem: Nitrogen metabolism